One subsystem of AGORA2 Haemophilus haemolyticus M21621, a genome-scale metabolic model of Haemophilus haemolyticus M21621, version 2.01: 8 reactions and 10 genes.
Reactions are grouped by the subsystem they have in other AGORA2 strains.

1. anthranilate synthase, EC 4.1.3.27
   chorismate + L-glutamine -> anthranilate + L-glutamate + H+ + Pyruvate  (cytoplasm)
   Genes: 1028805.3.1613_2.peg or 1028805.3.1614_1.peg

2. anthranilate phosphoribosyltransferase, EC 2.4.2.18
   anthranilate + 5-Phospho-alpha-D-ribose 1-diphosphate -> Diphosphate + N-(5-Phospho-D-ribosyl)anthranilate  (cytoplasm)
   Genes: 1028805.3.1611_5.peg

3. phosphoribosylanthranilate isomerase, EC 5.3.1.24
   N-(5-Phospho-D-ribosyl)anthranilate <-> 1-(2-Carboxyphenylamino)-1-deoxy-D-ribulose 5-phosphate  (cytoplasm)
   Genes: 1028805.3.1610_9_6.peg

4. indole-3-glycerol-phosphate synthase, EC 4.1.1.48
   1-(2-Carboxyphenylamino)-1-deoxy-D-ribulose 5-phosphate + H+ -> C-(3-Indolyl)-glycerol 3-phosphate + CO2 + H2O  (cytoplasm)
   Genes: 1028805.3.1610_9_6.peg

5. tryptophan synthase (indoleglycerol phosphate), EC 4.2.1.20
   C-(3-Indolyl)-glycerol 3-phosphate + L-serine -> Glyceraldehyde 3-phosphate + H2O + L-tryptophan  (cytoplasm)
   Genes: 1028805.3.976_11.peg or 1028805.3.977_10.peg

6. (1S,2R)-1-C-(indol-3-yl)glycerol 3-phosphate, EC 4.2.1.20
   C-(3-Indolyl)-glycerol 3-phosphate <-> Glyceraldehyde 3-phosphate + Indole  (cytoplasm)
   Genes: GGC_RS04575 and GGC_RS04580

7. tryptophan synthase (indole), EC 4.2.1.122, 4.2.1.20
   Indole + L-serine -> H2O + L-tryptophan  (cytoplasm)
   Genes: GGC_RS04580 and GGC_RS04575

8. anthranilate synthase 2, EC 4.1.3.27
   chorismate + Ammonium -> anthranilate + H2O + H+ + Pyruvate  (cytoplasm)
   Genes: GGC_RS01765 and GGC_RS01770

Genes: 1028805.3.1611_5.peg, 1028805.3.1613_2.peg, 1028805.3.1614_1.peg, GGC_RS01765, GGC_RS01770, 1028805.3.1610_9_6.peg, 1028805.3.976_11.peg, 1028805.3.977_10.peg, GGC_RS04580, GGC_RS04575

Subsystem: Tryptophan metabolism